Glycerophospholipid metabolism in Campylobacter jejuni subsp. jejuni
Subsystem of 32022.895 (emmamglass/PATHGENN), a genome-scale metabolic model of Campylobacter jejuni subsp. jejuni. It holds 13 reactions and 10 genes.
The model file names no subsystems; reactions are grouped by the subsystem or pathway that their identifiers have in BiGG, VMH, KEGG or MetaCyc, so a group may be only a fragment of its pathway.
Identifiers like lwl:FHG68_12300 are KEGG genes, often of other species, which seem to stand in for this genome's matching genes.

- ps_BS + H+ <-> Phosphatidylethanolamine + CO2 in the cytosol. Phsophatidyl-L-serine carboxy-lyase (EC 4.1.1.65), encoded by lwl:FHG68_12300 or cjy:QZ67_01192 or cje:Cj0847.
- H2O + Phosphatidylethanolamine <-> L-2-Lysophosphatidylethanolamine + Carboxylic acid + H+ in the cytosol. Phosphatidylethanolamine 2-acylhydrolase (EC 3.1.1.4), encoded by cje:Cj1351.
- H2O + ps_BS <-> 2-Acyl-sn-glycero-3-phosphoserine + Carboxylic acid + H+ in the cytosol. Phosphatidylserine 1-acylhydrolase (EC 3.1.1.32), encoded by cje:Cj1351.
- H2O + Phosphatidylethanolamine <-> L-1-Lysophosphatidylethanolamine + Carboxylic acid + H+ in the cytosol. Phosphatidylethanolamine 1-acylhydrolase (EC 3.1.1.32), encoded by cje:Cj1351.
- Lecithin + H2O <-> 2-Lysolecithin + Fatty acid + H+ in the cytosol. Phosphatidylcholine 2-acylhydrolase (EC 3.1.1.4), encoded by cje:Cj1351.
- H2O + Lecithin <-> 3-Lysolecithin + H+ + Fatty acid in the cytosol. Phosphatidylcholine 1-acylhydrolase (EC 3.1.1.32), encoded by cje:Cj1351.
- Glycerophosphoethanolamine + H2O -> Aminoethanol + H+ + Glycerol-3-phosphate in the cytosol. Glycerophosphodiester phosphodiesterase (Glycerophosphoethanolamine) (EC 3.1.4.2, 3.1.4.46), encoded by glp:Glo7428_3320.
- Glycerol-3-phosphate + CDP-diacylglycerol <-> CMP + Phosphatidylglycerophosphate + H+ in the cytosol. CDPdiacylglycerol:sn-glycerol-3-phosphate 3-phosphatidyltransferase (EC 2.7.8.5), encoded by cje:Cj1067.
- H2O + Phosphatidylglycerophosphate <-> Phosphatidylglycerol + Phosphate in the cytosol. Phosphatidylglycerophosphate phosphohydrolase (EC 3.1.3.27), encoded by cje:Cj1610 or cbut:ATN24_00355.
- NAD + Glycerol-3-phosphate <-> NADH + H+ + Glycerone-phosphate in the cytosol. 1.1.1.8-RXN (EC 1.1.1.94), encoded by cju:C8J_1140.
- NADP + Glycerol-3-phosphate <-> NADPH + H+ + Glycerone-phosphate in the cytosol. Glycerol-3-Phosphate Dehydrogenase (Nad(P)+)-(Nadp) (EC 1.1.1.94), encoded by cju:C8J_1140.
- Glycerophosphocholine + H2O -> Choline + H+ + Glycerol-3-phosphate in the cytosol. Sn-Glycero-3-Phosphocholine Glycerophosphohydrolase (EC 3.1.4.2, 3.1.4.46), encoded by glp:Glo7428_3320.
- 1,2-diacyl-sn-glycerol 3-phosphate + CTP <-> PPi + CDP-diacylglycerol in the cytosol. CTP:phosphatidate cytidyltransferase (EC 2.7.7.41), encoded by cje:Cj1347c.